Valine, leucine and isoleucine biosynthesis - Sporosarcina sp. PTS2304
KEGG pathway spos00290
Organism: Sporosarcina sp. PTS2304 (Prokaryotes > Bacteria > Bacilli > Sporosarcina)
Derived from the reference map by orthology, which does not show that the pathway is active here.
Only part of this genome's gene assignments is listed here.
Class: Metabolism > Amino acid metabolism

Valine/isoleucine biosynthesis, pyruvate => valine / 2-oxobutanoate => isoleucine (module M00019, complete in this genome):
Step 1: Pyruvate => (S)-2-Acetolactate. (S)-2-Acetolactate + CO2 <=> 2 Pyruvate (R00226, EC 2.2.1.6). Catalysed by acetolactate synthase I/II/III large subunit: ilvB (DV702_00705); acetolactate synthase I/III small subunit: DV702_00710.
Step 2: (S)-2-Acetolactate <=> 3-Hydroxy-3-methyl-2-oxobutanoic acid. Reaction R05071.
Step 3: 3-Hydroxy-3-methyl-2-oxobutanoic acid <=> (R)-2,3-Dihydroxy-3-methylbutanoate. Reaction R04440.
Step 4: (R)-2,3-Dihydroxy-3-methylbutanoate => 3-Methyl-2-oxobutanoic acid. (R)-2,3-Dihydroxy-3-methylbutanoate <=> 3-Methyl-2-oxobutanoic acid + H2O (R04441, EC 4.2.1.9). Catalysed by dihydroxy-acid dehydratase: ilvD (DV702_00700).
Step 5: 3-Methyl-2-oxobutanoic acid => L-Valine. L-Valine + 2-Oxoglutarate <=> 3-Methyl-2-oxobutanoic acid + L-Glutamate (R01214, EC 2.6.1.42). Catalysed by branched-chain amino acid aminotransferase: DV702_03155, DV702_03795.
Step 6: New starting compound: 2-Oxobutanoate => (S)-2-Aceto-2-hydroxybutanoate. Pyruvate + 2-Oxobutanoate <=> (S)-2-Aceto-2-hydroxybutanoate + CO2 (R08648, EC 2.2.1.6). Catalysed by acetolactate synthase I/II/III large subunit: ilvB; acetolactate synthase I/III small subunit: DV702_00710.
Step 7: (S)-2-Aceto-2-hydroxybutanoate <=> (R)-3-Hydroxy-3-methyl-2-oxopentanoate. Reaction R05069.
Step 8: (R)-3-Hydroxy-3-methyl-2-oxopentanoate <=> (R)-2,3-Dihydroxy-3-methylpentanoate. Reaction R05068.
Step 9: (R)-2,3-Dihydroxy-3-methylpentanoate => (S)-3-Methyl-2-oxopentanoic acid. (R)-2,3-Dihydroxy-3-methylpentanoate <=> (S)-3-Methyl-2-oxopentanoic acid + H2O (R05070, EC 4.2.1.9). Catalysed by dihydroxy-acid dehydratase: ilvD.
Step 10: (S)-3-Methyl-2-oxopentanoic acid => L-Isoleucine. L-Isoleucine + 2-Oxoglutarate <=> (S)-3-Methyl-2-oxopentanoic acid + L-Glutamate (R02199, EC 2.6.1.42). Catalysed by branched-chain amino acid aminotransferase: DV702_03155, DV702_03795.

Leucine biosynthesis, 2-oxoisovalerate => 2-oxoisocaproate (module M00432, complete in this genome):
Step 1: 3-Methyl-2-oxobutanoic acid + Acetyl-CoA => alpha-Isopropylmalate. alpha-Isopropylmalate + CoA <=> Acetyl-CoA + 3-Methyl-2-oxobutanoic acid + H2O (R01213, EC 2.3.3.13). Catalysed by 2-isopropylmalate synthase: DV702_00720, DV702_14375.
Step 2: alpha-Isopropylmalate <=> (2R,3S)-3-Isopropylmalate. alpha-Isopropylmalate <=> 2-Isopropylmaleate + H2O (R03968, EC 4.2.1.33). Catalysed by 3-isopropylmalate/(R)-2-methylmalate dehydratase large subunit: leuC (DV702_00730); 3-isopropylmalate/(R)-2-methylmalate dehydratase small subunit: leuD (DV702_00735). Then: (2R,3S)-3-Isopropylmalate <=> 2-Isopropylmaleate + H2O (R04001, EC 4.2.1.33). Catalysed by 3-isopropylmalate/(R)-2-methylmalate dehydratase large subunit: leuC; 3-isopropylmalate/(R)-2-methylmalate dehydratase small subunit: leuD.
Step 3: (2R,3S)-3-Isopropylmalate => 4-Methyl-2-oxopentanoate. (2R,3S)-3-Isopropylmalate + NAD+ <=> (2S)-2-Isopropyl-3-oxosuccinate + NADH + H+ (R04426, EC 1.1.1.85). Catalysed by 3-isopropylmalate dehydrogenase: leuB (DV702_00725). Then: 4-Methyl-2-oxopentanoate + CO2 <=> (2S)-2-Isopropyl-3-oxosuccinate (R01652). Non-enzymatic.

Isoleucine biosynthesis, pyruvate => 2-oxobutanoate (module M00535, partly present):
Step 1: Pyruvate => (R)-2-Methylmalate. Reaction R07399.
Step 2: (R)-2-Methylmalate => 2-Methylmaleate. (R)-2-Methylmalate <=> 2-Methylmaleate + H2O (R03896, EC 4.2.1.35). Catalysed by 3-isopropylmalate/(R)-2-methylmalate dehydratase large subunit: leuC; 3-isopropylmalate/(R)-2-methylmalate dehydratase small subunit: leuD.
Step 3: 2-Methylmaleate => D-erythro-3-Methylmalate. 2-Methylmaleate + H2O <=> D-erythro-3-Methylmalate (R03898, EC 4.2.1.35). Catalysed by 3-isopropylmalate/(R)-2-methylmalate dehydratase large subunit: leuC; 3-isopropylmalate/(R)-2-methylmalate dehydratase small subunit: leuD.
Step 4: D-erythro-3-Methylmalate => 2-Oxobutanoate. 2-Oxobutanoate + CO2 + NADH + H+ <=> D-erythro-3-Methylmalate + NAD+ (R00994, EC 1.1.1.85). Catalysed by 3-isopropylmalate dehydrogenase: leuB.

Further reactions:
  L-Leucine <=> 4-Methyl-2-oxopentanoate. L-Leucine + 2-Oxoglutarate <=> 4-Methyl-2-oxopentanoate + L-Glutamate (R01090, EC 2.6.1.42). Catalysed by branched-chain amino acid aminotransferase: DV702_03155, DV702_03795.

Modules complete in this genome:
  Valine/isoleucine biosynthesis, pyruvate => valine / 2-oxobutanoate => isoleucine (M00019)
  Isoleucine biosynthesis, threonine => 2-oxobutanoate => isoleucine (M00570)
  Leucine biosynthesis, 2-oxoisovalerate => 2-oxoisocaproate (M00432)
